Cardiolipin Biosynthesis CL(i-13:0/i-15:0/a-25:0/a-15:0) (SMP0057955, PW058880)

Organism: Homo sapiens
Category: Metabolite Pathway / Disease

Description:
Cardiolipin (CL) is an important component of the inner mitochondrial membrane where it constitutes about 20% of the total lipid composition. It is essential for the optimal function of numerous enzymes that are involved in mitochondrial energy metabolism. (Wikipedia) Cardiolipin biosynthesis occurs mainly in the mitochondria, but there also exists an alternative synthesis route for CDP-diacylglycerol that takes place in the endoplasmic reticulum. This second route may supplement this pathway. All membrane-localized enzymes are coloured dark green in the image. First, dihydroxyacetone phosphate (or glycerone phosphate) from glycolysis is used by the cytosolic enzyme glycerol-3-phosphate dehydrogenase [NAD(+)] to synthesize sn-glycerol 3-phosphate. Second, the mitochondrial outer membrane enzyme glycerol-3-phosphate acyltransferase esterifies an acyl-group to the sn-1 position of sn-glycerol 3-phosphate to form 1-acyl-sn-glycerol 3-phosphate (lysophosphatidic acid or LPA). Third, the enzyme 1-acyl-sn-glycerol-3-phosphate acyltransferase converts LPA into phosphatidic acid (PA or 1,2-diacyl-sn-glycerol 3-phosphate) by esterifying an acyl-group to the sn-2 position of the glycerol backbone. PA is then transferred to the inner mitochondrial membrane to continue cardiolipin synthesis. Fourth, magnesium-dependent phosphatidate cytidylyltransferase catalyzes the conversion of PA into CDP-diacylglycerol. Fifth, CDP-diacylglycerol--glycerol-3-phosphate 3-phosphatidyltransferase synthesizes phosphatidylglycerophosphate (PGP). Sixth, phosphatidylglycerophosphatase and protein-tyrosine phosphatase dephosphorylates PGP to form phosphatidylglycerol (PG). Last, cardiolipin synthase catalyzes the synthesis of cardiolipin by transferring a phosphatidyl group from a second CDP-diacylglycerol to PG. It requires a divalent metal cation cofactor. Newly synthesized cardiolipins undergo remodeling, a process carried out by the enzyme tafazzin. A mutated tafazzin gene disrupts this post-synthetic remodeling and causes Barth syndrome (BTHS), an X-linked human disease (PMID: 16973164). BTHS patients seem to lack acyl specificity and consequently, many potential cardiolipin species can exist (PMID: 16226238).

Reactions and transport:
1. NADH + Dihydroxyacetone phosphate + Hydrogen Ion => NAD + Glycerol 3-phosphate; catalyst: Glycerol-3-phosphate dehydrogenase [NAD(+)], cytoplasmic (GPD1)
2. Isotridecanoyl-CoA + Glycerol 3-phosphate => Coenzyme A + LPA(i-13:0/0:0); catalyst: Glycerol-3-phosphate acyltransferase 1, mitochondrial (GPAM)
3. LPA(i-13:0/0:0) + Isopentadecanoyl-CoA => Coenzyme A + PA(i-13:0/i-15:0); catalyst: 1-acyl-sn-glycerol-3-phosphate acyltransferase epsilon (AGPAT5)
4. PA(i-13:0/i-15:0) + Cytidine triphosphate => CDP-DG(i-13:0/i-15:0) + Pyrophosphate; catalyst: Phosphatidate cytidylyltransferase 2 (CDS2); EC 2.7.7.41
5. CDP-DG(i-13:0/i-15:0) + Glycerol 3-phosphate => Cytidine monophosphate + PGP(i-13:0/i-15:0); catalyst: CDP-diacylglycerol--glycerol-3-phosphate 3-phosphatidyltransferase, mitochondrial (PGS1); EC 2.7.8.5
6. Water + PGP(i-13:0/i-15:0) => PG(i-13:0/i-15:0) + Phosphate; catalyst: Phosphatidylglycerophosphatase and protein-tyrosine phosphatase 1 (PTPMT1)
7. PG(i-13:0/i-15:0) + CDP-DG(a-25:0/a-15:0) => Cytidine monophosphate + CL(i-13:0/i-15:0/a-25:0/a-15:0); catalyst: Cardiolipin synthase (CRLS1)

Linked pathways:
Glycolysis via Dihydroxyacetone phosphate

Proteins:
Phosphatidate cytidylyltransferase 2 (CDS2, O95674); Cardiolipin synthase (CRLS1, Q9UJA2); CDP-diacylglycerol--glycerol-3-phosphate 3-phosphatidyltransferase, mitochondrial (PGS1, Q32NB8); Glycerol-3-phosphate acyltransferase 1, mitochondrial (GPAM, Q9HCL2); Glycerol-3-phosphate dehydrogenase [NAD(+)], cytoplasmic (GPD1, P21695); Phosphatidylglycerophosphatase and protein-tyrosine phosphatase 1 (PTPMT1, Q8WUK0); 1-acyl-sn-glycerol-3-phosphate acyltransferase epsilon (AGPAT5, Q9NUQ2)

Metabolites:
CDP-DG(a-25:0/a-15:0); CDP-DG(i-13:0/i-15:0); CL(i-13:0/i-15:0/a-25:0/a-15:0); Coenzyme A; Cytidine monophosphate; Cytidine triphosphate; Dihydroxyacetone phosphate; Glycerol 3-phosphate; Hydrogen Ion; Isopentadecanoyl-CoA; Isotridecanoyl-CoA; LPA(i-13:0/0:0); NAD; NADH; PA(i-13:0/i-15:0); PG(i-13:0/i-15:0); PGP(i-13:0/i-15:0); Phosphate; Pyrophosphate; Water

References:
PMID 16678169, PMID 21173190, PMID 22409430, PMID 18238778, PMID 16460752, PMID 24549054, PMID 7772607, PMID 14702039, PMID 17974005